# Protein processing in endoplasmic reticulum - Haloplanus rubicundus CBA1113
KEGG pathway haj04141
Organism: Haloplanus rubicundus CBA1113 (Prokaryotes > Archaea > Methanobacteriota > Haloplanus)
The steps and any description are KEGG's general ones. This genome's genes are matched to them by orthology.
Class: Genetic Information Processing > Folding, sorting and degradation

The endoplasmic reticulum (ER) is a subcellular organelle where proteins are folded with the help of lumenal chaperones. Newly synthesized peptides enter the ER via the sec61 pore and are glycosylated. Correctly folded proteins are packaged into transport vesicles that shuttle them to the Golgi complex. Misfolded proteins are retained within the ER lumen in complex with molecular chaperones. Proteins that are terminally misfolded bind to BiP and are directed toward degradation through the proteasome in a process called ER-associated degradation (ERAD). Accumulation of misfolded proteins in the ER causes ER stress and activates a signaling pathway called the unfolded protein response (UPR). In certain severe situations, however, the protective mechanisms activated by the UPR are not sufficient to restore normal ER function and cells die by apoptosis.

## Genes
* DU500_09725: protein translocase SEC61 complex subunit gamma [K07342]
* DU500_07385: hypothetical protein [K07151; EC 2.4.99.18]
* DU500_08355: hypothetical protein [K07151; EC 2.4.99.18]
* DU500_14130: AAA family ATPase [K13525]
* DU500_15195: AAA family ATPase [K13525]
* DU500_00190: Hsp20/alpha crystallin family protein [K13993]
* DU500_00920: Hsp20/alpha crystallin family protein [K13993]
* DU500_01380: Hsp20/alpha crystallin family protein [K13993]
* DU500_03975: Hsp20/alpha crystallin family protein [K13993]
* DU500_06760: Hsp20/alpha crystallin family protein [K13993]
* DU500_08710: Hsp20/alpha crystallin family protein [K13993]
* DU500_09635: S1 RNA-binding domain-containing protein [K03237]
